A KEGG organism pathway
Organism: Escherichia coli O7:K1 IAI39 (ExPEC) (Prokaryotes > Bacteria > Enterobacteria > Escherichia) (part 1 of 2)
Derived from the reference map by orthology, which does not show that the pathway is active here.

## Reaction sequence 1
1. beta-D-Glucose 6-phosphate <=> D-Glucono-1,5-lactone 6-phosphate. beta-D-Glucose 6-phosphate + NADP+ <=> D-Glucono-1,5-lactone 6-phosphate + NADPH + H+ (R02736, EC 1.1.1.363, 1.1.1.49). Catalysed by glucose-6-phosphate 1-dehydrogenase: zwf (ECIAI39_1198). Alternatively: beta-D-Glucose 6-phosphate + NAD+ <=> D-Glucono-1,5-lactone 6-phosphate + NADH + H+ (R10907, EC 1.1.1.363). Catalysed by glucose-6-phosphate 1-dehydrogenase: zwf.
2. D-Glucono-1,5-lactone 6-phosphate <=> 6-Phospho-D-gluconate. D-Glucono-1,5-lactone 6-phosphate + H2O <=> 6-Phospho-D-gluconate (R02035, EC 3.1.1.31). Catalysed by 6-phosphogluconolactonase: pgl (ECIAI39_0735).
3. 6-Phospho-D-gluconate <=> D-Ribulose 5-phosphate. 6-Phospho-D-gluconate + NADP+ <=> D-Ribulose 5-phosphate + CO2 + NADPH + H+ (R01528, EC 1.1.1.44). Catalysed by 6-phosphogluconate dehydrogenase: gnd (ECIAI39_0989). Alternatively: 6-Phospho-D-gluconate + NAD+ <=> D-Ribulose 5-phosphate + CO2 + NADH + H+ (R10221, EC 1.1.1.343). Catalysed by 6-phosphogluconate dehydrogenase: gnd.
4. D-Ribulose 5-phosphate <=> D-Xylulose 5-phosphate (R01529, EC 5.1.3.1). Catalysed by ribulose-phosphate 3-epimerase: rpe (ECIAI39_3864).
5. From the product of step 3: D-Ribulose 5-phosphate <=> D-Ribose 5-phosphate. D-Ribose 5-phosphate <=> D-Ribulose 5-phosphate (R01056, EC 5.3.1.6). Catalysed by ribose 5-phosphate isomerase A: rpiA (ECIAI39_3329); ribose 5-phosphate isomerase B: rpiB (ECIAI39_4514).
6. D-Ribose 5-phosphate + D-Xylulose 5-phosphate <=> Sedoheptulose 7-phosphate + D-Glyceraldehyde 3-phosphate. Sedoheptulose 7-phosphate + D-Glyceraldehyde 3-phosphate <=> D-Ribose 5-phosphate + D-Xylulose 5-phosphate (R01641, EC 2.2.1.1). Catalysed by transketolase: tktB (ECIAI39_2602), tktA (ECIAI39_3354).
7. Sedoheptulose 7-phosphate + D-Glyceraldehyde 3-phosphate <=> D-Erythrose 4-phosphate + D-Fructose 6-phosphate (R08575, EC 2.2.1.2). Catalysed by transaldolase: talB (ECIAI39_0008), talA (ECIAI39_2601).
8. D-Erythrose 4-phosphate + D-Xylulose 5-phosphate <=> D-Fructose 6-phosphate + D-Glyceraldehyde 3-phosphate. D-Fructose 6-phosphate + D-Glyceraldehyde 3-phosphate <=> D-Erythrose 4-phosphate + D-Xylulose 5-phosphate (R01067, EC 2.2.1.1). Catalysed by transketolase: tktB, tktA.
9. D-Fructose 6-phosphate <=> alpha-D-Glucose 6-phosphate. alpha-D-Glucose 6-phosphate <=> D-Fructose 6-phosphate (R13199, EC 5.3.1.9). Catalysed by glucose-6-phosphate isomerase: pgi (ECIAI39_4447).
10. alpha-D-Glucose 6-phosphate <=> beta-D-Glucose 6-phosphate (R02739, EC 5.1.3.15, 5.3.1.9). Catalysed by glucose-6-phosphate 1-epimerase: yeaD (ECIAI39_1273); glucose-6-phosphate isomerase: pgi.

## Reaction sequence 2 (genes listed for only part of it)
1. trans-Cinnamate <=> cis-3-(3-Carboxyethenyl)-3,5-cyclohexadiene-1,2-diol. trans-Cinnamate + Oxygen + NADH + H+ <=> cis-3-(3-Carboxyethenyl)-3,5-cyclohexadiene-1,2-diol + NAD+ (R06783, EC 1.14.12.19). Catalysed by 3-phenylpropionate/trans-cinnamate dioxygenase ferredoxin reductase component: hcaD (ECIAI39_2743); 3-phenylpropionate/trans-cinnamate dioxygenase subunit alpha: hcaE (ECIAI39_2739); 3-phenylpropionate/trans-cinnamate dioxygenase subunit beta: hcaF (ECIAI39_2740); 3-phenylpropionate/trans-cinnamate dioxygenase ferredoxin component: hcaC (ECIAI39_2741).
2. cis-3-(3-Carboxyethenyl)-3,5-cyclohexadiene-1,2-diol <=> trans-2,3-Dihydroxycinnamate. cis-3-(3-Carboxyethenyl)-3,5-cyclohexadiene-1,2-diol + NAD+ <=> trans-2,3-Dihydroxycinnamate + NADH + H+ (R06785, EC 1.3.1.87). Catalysed by 2,3-dihydroxy-2,3-dihydrophenylpropionate dehydrogenase: hcaB (ECIAI39_2742).
3. From the substrate of step 1: trans-Cinnamate => trans-3-Hydroxycinnamate. Reaction R06781. No gene is listed for this step.
4. trans-3-Hydroxycinnamate <=> trans-2,3-Dihydroxycinnamate. trans-3-Hydroxycinnamate + Oxygen + NADH + H+ <=> trans-2,3-Dihydroxycinnamate + H2O + NAD+ (R06787, EC 1.14.13.127). Catalysed by 3-(3-hydroxy-phenyl)propionate hydroxylase: mhpA (ECIAI39_0331).
5. trans-2,3-Dihydroxycinnamate <=> 2-Hydroxy-6-ketononatrienedioate. trans-2,3-Dihydroxycinnamate + Oxygen <=> 2-Hydroxy-6-ketononatrienedioate (R06788, EC 1.13.11.16). Catalysed by 2,3-dihydroxyphenylpropionate 1,2-dioxygenase: mhpB (ECIAI39_0330).
6. 2-Hydroxy-6-ketononatrienedioate <=> 2-Hydroxy-2,4-pentadienoate. 2-Hydroxy-6-ketononatrienedioate + H2O <=> 2-Hydroxy-2,4-pentadienoate + Fumarate (R06789, EC 3.7.1.14). Catalysed by 2-hydroxy-6-oxonona-2,4-dienedioate hydrolase: mhpC (ECIAI39_0329).
7. 2-Hydroxy-2,4-pentadienoate <=> 4-Hydroxy-2-oxopentanoate. 2-Hydroxy-2,4-pentadienoate + H2O <=> 4-Hydroxy-2-oxopentanoate (R02601, EC 4.2.1.80). Catalysed by 2-keto-4-pentenoate hydratase: mhpD (ECIAI39_0328).
8. 4-Hydroxy-2-oxopentanoate <=> Acetaldehyde. Acetaldehyde + Pyruvate <=> 4-Hydroxy-2-oxopentanoate (R00750, EC 4.1.3.39). Catalysed by 4-hydroxy 2-oxovalerate aldolase: mhpE (ECIAI39_0326).
9. Acetaldehyde <=> Acetyl-CoA. Acetaldehyde + CoA + NAD+ <=> Acetyl-CoA + NADH + H+ (R00228, EC 1.2.1.10). Catalysed by aldehyde dehydrogenase: eutE (ECIAI39_2592); acetaldehyde dehydrogenase / alcohol dehydrogenase: adhE (ECIAI39_1575); acetaldehyde dehydrogenase: mhpF (ECIAI39_0327).

## Reaction sequence 3 (genes listed for only part of it)
1. Oxaloacetate + Propanoyl-CoA <=> 2-Methylcitrate. 2-Methylcitrate + CoA <=> Propanoyl-CoA + Oxaloacetate + H2O (R00931, EC 2.3.3.5). Catalysed by 2-methylcitrate synthase: prpC (ECIAI39_0347).
2. 2-Methylcitrate <=> 2-Methyl-trans-aconitate. Reaction R11263. No gene is listed for this step.
3. 2-Methyl-trans-aconitate <=> (Z)-But-2-ene-1,2,3-tricarboxylate. Reaction R11264. No gene is listed for this step.
  Alternative to steps 2-3: 2-Methylcitrate <=> (Z)-But-2-ene-1,2,3-tricarboxylate. 2-Methylcitrate <=> (Z)-But-2-ene-1,2,3-tricarboxylate + H2O (R04424, EC 4.2.1.79). Catalysed by 2-methylcitrate dehydratase: prpD (ECIAI39_0346).
4. (Z)-But-2-ene-1,2,3-tricarboxylate <=> (2S,3R)-3-Hydroxybutane-1,2,3-tricarboxylate. (2S,3R)-3-Hydroxybutane-1,2,3-tricarboxylate <=> (Z)-But-2-ene-1,2,3-tricarboxylate + H2O (R04425, EC 4.2.1.99). Catalysed by aconitate hydratase 2 / 2-methylisocitrate dehydratase: acnB (ECIAI39_0118); aconitate hydratase A / 2-methylisocitrate dehydratase: acnA (ECIAI39_1617).
5. (2S,3R)-3-Hydroxybutane-1,2,3-tricarboxylate <=> Succinate. (2S,3R)-3-Hydroxybutane-1,2,3-tricarboxylate <=> Pyruvate + Succinate (R00409, EC 4.1.3.30). Catalysed by isocitrate/methylisocitrate lyase: aceA (ECIAI39_4401); methylisocitrate lyase: prpB (ECIAI39_0348).
6. Succinate <=> Fumarate. Quinone + Succinate <=> Hydroquinone + Fumarate (R02164, EC 1.3.5.1). Catalysed by succinate dehydrogenase flavoprotein subunit: sdhA (ECIAI39_0681); succinate dehydrogenase iron-sulfur subunit: sdhB (ECIAI39_0682); succinate dehydrogenase cytochrome b subunit: sdhC (ECIAI39_0679); succinate dehydrogenase membrane anchor subunit: sdhD (ECIAI39_0680); succinate dehydrogenase flavoprotein subunit: frdA (ECIAI39_4621); succinate dehydrogenase iron-sulfur subunit: frdB (ECIAI39_4620); succinate dehydrogenase subunit C: frdC (ECIAI39_4619); succinate dehydrogenase subunit D: frdD (ECIAI39_4618).
7. Fumarate <=> (S)-Malate. (S)-Malate <=> Fumarate + H2O (R01082, EC 4.2.1.2). Catalysed by fumarate hydratase D: ydhZ (ECIAI39_1383); fumarate hydratase, class I: ECIAI39_0697, fumA (ECIAI39_1446), fumB (ECIAI39_4546); fumarate hydratase, class II: fumC (ECIAI39_1447); fumarate hydratase E: yggD (ECIAI39_3348).
8. (S)-Malate <=> Oxaloacetate. (S)-Malate + NAD+ <=> Oxaloacetate + NADH + H+ (R00342, EC 1.1.1.37). Catalysed by malate dehydrogenase: mdh (ECIAI39_3727). Alternatively: (S)-Malate + Quinone <=> Oxaloacetate + Hydroquinone (R00361, EC 1.1.5.4). Catalysed by malate dehydrogenase (quinone): mqo (ECIAI39_2347).

## Reaction sequence 4
1. Ascorbate <=> L-Ascorbate 6-phosphate. Protein N(pi)-phospho-L-histidine + Ascorbate <=> Protein histidine + L-Ascorbate 6-phosphate (R07671, EC 2.7.1.194). Catalysed by ascorbate PTS system EIIA or EIIAB component: ulaC (ECIAI39_4660); ascorbate PTS system EIIB component: ulaB (ECIAI39_4659); ascorbate PTS system EIIC component: ulaA (ECIAI39_4658).
2. L-Ascorbate 6-phosphate <=> 3-Dehydro-L-gulonate 6-phosphate. L-Ascorbate 6-phosphate + H2O <=> 3-Dehydro-L-gulonate 6-phosphate (R07677, EC 3.1.1.-). Catalysed by L-ascorbate 6-phosphate lactonase: ulaG (ECIAI39_4657).
3. 3-Dehydro-L-gulonate 6-phosphate <=> L-Xylulose 5-phosphate. 3-Dehydro-L-gulonate 6-phosphate + H+ <=> L-Xylulose 5-phosphate + CO2 (R07125, EC 4.1.1.85). Catalysed by 3-dehydro-L-gulonate-6-phosphate decarboxylase: sgbH (ECIAI39_4093), ulaD (ECIAI39_4661).
4. L-Xylulose 5-phosphate <=> L-Ribulose 5-phosphate. L-Ribulose 5-phosphate <=> L-Xylulose 5-phosphate (R03244, EC 5.1.3.22). Catalysed by L-ribulose-5-phosphate 3-epimerase: sgbU (ECIAI39_4094), ulaE (ECIAI39_4662).
5. L-Ribulose 5-phosphate <=> D-Xylulose 5-phosphate (R05850, EC 5.1.3.4). Catalysed by L-ribulose-5-phosphate 4-epimerase: araD (ECIAI39_0064), sgbE (ECIAI39_4095), ulaF (ECIAI39_4663).

## Reaction sequence 5
1. D-Galacturonate <=> D-Tagaturonate (R01983, EC 5.3.1.12). Catalysed by glucuronate isomerase: uxaC (ECIAI39_3589).
2. D-Tagaturonate <=> D-Altronate. D-Altronate + NAD+ <=> D-Tagaturonate + NADH + H+ (R02555, EC 1.1.1.58). Catalysed by tagaturonate reductase: uxaB (ECIAI39_1785).
3. D-Altronate <=> 2-Dehydro-3-deoxy-D-gluconate. D-Altronate <=> 2-Dehydro-3-deoxy-D-gluconate + H2O (R01540, EC 4.2.1.7). Catalysed by altronate hydrolase: uxaA (ECIAI39_3588); altronate dehydratase large subunit: ECIAI39_0673.
4. 2-Dehydro-3-deoxy-D-gluconate <=> 2-Dehydro-3-deoxy-6-phospho-D-gluconate. ATP + 2-Dehydro-3-deoxy-D-gluconate <=> ADP + 2-Dehydro-3-deoxy-6-phospho-D-gluconate (R01541, EC 2.7.1.45). Catalysed by 2-dehydro-3-deoxygluconokinase: kdgK (ECIAI39_4029).
5. 2-Dehydro-3-deoxy-6-phospho-D-gluconate <=> Pyruvate + D-Glyceraldehyde 3-phosphate. 2-Dehydro-3-deoxy-6-phospho-D-gluconate <=> D-Glyceraldehyde 3-phosphate + Pyruvate (R05605, EC 4.1.2.14). Catalysed by 2-dehydro-3-deoxyphosphogluconate aldolase / (4S)-4-hydroxy-2-oxoglutarate aldolase: eda (ECIAI39_1200).

## Reaction sequence 6
1. Sulfate <=> Adenylyl sulfate. ATP + Sulfate <=> Diphosphate + Adenylyl sulfate (R00529, EC 2.7.7.4). Catalysed by sulfate adenylyltransferase subunit 1: cysN (ECIAI39_2940); sulfate adenylyltransferase subunit 2: cysD (ECIAI39_2941).
2. Adenylyl sulfate <=> 3'-Phosphoadenylyl sulfate. ATP + Adenylyl sulfate <=> ADP + 3'-Phosphoadenylyl sulfate (R00509, EC 2.7.1.25). Catalysed by adenylylsulfate kinase: cysC (ECIAI39_2939).
3. 3'-Phosphoadenylyl sulfate <=> Sulfite. Thioredoxin + 3'-Phosphoadenylyl sulfate <=> Thioredoxin disulfide + Sulfite + Adenosine 3',5'-bisphosphate (R02021, EC 1.8.4.8). Catalysed by phosphoadenosine phosphosulfate reductase: cysH (ECIAI39_2944).
4. Sulfite <=> Hydrogen sulfide. Hydrogen sulfide + 3 NADP+ + 3 H2O <=> Sulfite + 3 NADPH + 3 H+ (R00858, EC 1.8.1.2). Catalysed by sulfite reductase (NADPH) flavoprotein alpha-component: cysJ (ECIAI39_2946); sulfite reductase (NADPH) hemoprotein beta-component: cysI (ECIAI39_2945).

## Reaction sequence 7
1. Nitrate => Nitrite. Nitrite + Acceptor + H2O <=> Nitrate + Reduced acceptor (R00798, EC 1.7.99.-). Catalysed by nitrate reductase / nitrite oxidoreductase, alpha subunit: narG (ECIAI39_1563), narZ (ECIAI39_1730); nitrate reductase / nitrite oxidoreductase, beta subunit: narH (ECIAI39_1564), narY (ECIAI39_1729); nitrate reductase gamma subunit: narI (ECIAI39_1566), narV (ECIAI39_1727); nitrate reductase (cytochrome): napA (ECIAI39_2344); nitrate reductase (cytochrome), electron transfer subunit: napB (ECIAI39_2341). Alternatively: Nitrate + Hydroquinone <=> Nitrite + Quinone + H2O (R09497, EC 1.7.5.1). Catalysed by nitrate reductase / nitrite oxidoreductase, alpha subunit: narG, narZ; nitrate reductase / nitrite oxidoreductase, beta subunit: narH, narY; nitrate reductase gamma subunit: narI, narV. Alternatively: 2 Ferrocytochrome + Nitrate <=> 2 Ferricytochrome + Nitrite + H2O (R03071, EC 1.9.6.1). Catalysed by nitrate reductase (cytochrome): napA.
2. Nitrite <=> Ammonia. Ammonia + 3 NAD+ + 2 H2O <=> Nitrite + 3 NADH + 3 H+ (R00787, EC 1.7.1.15). Catalysed by nitrite reductase (NADH) large subunit: nirB (ECIAI39_3849); nitrite reductase (NADH) small subunit: nirD (ECIAI39_3850). Alternatively: Ammonia + 2 H2O + 6 Ferricytochrome c <=> Nitrite + 6 Ferrocytochrome c + 6 H+ (R05712, EC 1.7.2.2). Catalysed by nitrite reductase (cytochrome c-552): nrfA (ECIAI39_4492).

## Reaction sequence 8
1. Acetyl-CoA <=> Acetyl phosphate. Acetyl-CoA + Orthophosphate <=> CoA + Acetyl phosphate (R00230, EC 2.3.1.8). Catalysed by phosphate acetyltransferase: pta (ECIAI39_2444); putative phosphotransacetylase: ECIAI39_4214.
2. Acetyl phosphate <=> Acetate. ATP + Acetate <=> ADP + Acetyl phosphate (R00315, EC 2.7.2.1). Catalysed by acetate kinase: ackA (ECIAI39_2443).

## Reaction sequence 9 (genes listed for only part of it)
1. CO2 + D-Ribulose 1,5-bisphosphate <=> 3-Phospho-D-glycerate. Reaction R00024. No gene is listed for this step.
2. 3-Phospho-D-glycerate <=> 3-Phospho-D-glyceroyl phosphate. ATP + 3-Phospho-D-glycerate <=> ADP + 3-Phospho-D-glyceroyl phosphate (R01512, EC 2.7.2.3). Catalysed by phosphoglycerate kinase: pgk (ECIAI39_3340).
3. 3-Phospho-D-glyceroyl phosphate <=> D-Glyceraldehyde 3-phosphate. D-Glyceraldehyde 3-phosphate + Orthophosphate + NAD+ <=> 3-Phospho-D-glyceroyl phosphate + NADH + H+ (R01061, EC 1.2.1.12). Catalysed by glyceraldehyde 3-phosphate dehydrogenase (phosphorylating): gapA (ECIAI39_1274).
4. D-Glyceraldehyde 3-phosphate <=> Glycerone phosphate (R01015, EC 5.3.1.1). Catalysed by triosephosphate isomerase (TIM): tpiA (ECIAI39_3077).
5. D-Glyceraldehyde 3-phosphate + Glycerone phosphate <=> D-Fructose 1,6-bisphosphate. D-Fructose 1,6-bisphosphate <=> Glycerone phosphate + D-Glyceraldehyde 3-phosphate (R01068, EC 4.1.2.13). Catalysed by fructose-bisphosphate aldolase, class II: fbaA (ECIAI39_3339), ECIAI39_4180, ECIAI39_4181; fructose-bisphosphate aldolase, class I: fbaB (ECIAI39_0920).
6. D-Fructose 1,6-bisphosphate <=> D-Fructose 6-phosphate. D-Fructose 1,6-bisphosphate + H2O <=> D-Fructose 6-phosphate + Orthophosphate (R00762, EC 3.1.3.11). Catalysed by fructose-1,6-bisphosphatase II: glpX (ECIAI39_3071), yggF (ECIAI39_3349); fructose-1,6-bisphosphatase I: fbp (ECIAI39_4704).
7. D-Fructose 6-phosphate + D-Glyceraldehyde 3-phosphate <=> D-Erythrose 4-phosphate + D-Xylulose 5-phosphate. Reaction R01067 (tktB, tktA), as in step 8 of reaction sequence 1.
8. D-Erythrose 4-phosphate + Glycerone phosphate <=> Sedoheptulose 1,7-bisphosphate. Sedoheptulose 1,7-bisphosphate <=> Glycerone phosphate + D-Erythrose 4-phosphate (R01829, EC 4.1.2.13). Catalysed by fructose-bisphosphate aldolase, class II: fbaA, ECIAI39_4180, ECIAI39_4181; fructose-bisphosphate aldolase, class I: fbaB.
9. From the product of step 7: D-Erythrose 4-phosphate + D-Fructose 6-phosphate <=> Sedoheptulose 7-phosphate + D-Glyceraldehyde 3-phosphate. Reaction R08575 (talB, talA), as in step 7 of reaction sequence 1.
10. From the product of step 8: Sedoheptulose 1,7-bisphosphate <=> Sedoheptulose 7-phosphate. Reaction R01845. No gene is listed for this step.
11. Sedoheptulose 7-phosphate + D-Glyceraldehyde 3-phosphate <=> D-Ribose 5-phosphate + D-Xylulose 5-phosphate. Reaction R01641 (tktB, tktA), as in step 6 of reaction sequence 1.
12. D-Ribose 5-phosphate <=> D-Ribulose 5-phosphate. Reaction R01056 (rpiA, rpiB), as in step 5 of reaction sequence 1.
13. From the product of step 11: D-Xylulose 5-phosphate <=> D-Ribulose 5-phosphate. Reaction R01529 (rpe), as in step 4 of reaction sequence 1.
14. D-Ribulose 5-phosphate <=> D-Ribulose 1,5-bisphosphate. ATP + D-Ribulose 5-phosphate <=> ADP + D-Ribulose 1,5-bisphosphate (R01523, EC 2.7.1.19). Catalysed by phosphoribulokinase: prkB (ECIAI39_3838).

## Reaction sequence 10 (genes listed for only part of it)
1. Acetyl-CoA <=> Pyruvate. 2 Reduced ferredoxin + Acetyl-CoA + CO2 + 2 H+ <=> 2 Oxidized ferredoxin + Pyruvate + CoA (R01196, EC 1.2.7.1). Catalysed by pyruvate-ferredoxin/flavodoxin oxidoreductase: ydbK (ECIAI39_1698). Alternatively: Pyruvate + CoA + Oxidized flavodoxin <=> Acetyl-CoA + CO2 + Reduced flavodoxin (R10866, EC 1.2.8.1). Catalysed by pyruvate-ferredoxin/flavodoxin oxidoreductase: ydbK.
2. Pyruvate <=> Phosphoenolpyruvate. ATP + Pyruvate + H2O <=> AMP + Phosphoenolpyruvate + Orthophosphate (R00199, EC 2.7.9.2). Catalysed by pyruvate, water dikinase: pps (ECIAI39_1351).
3. Phosphoenolpyruvate <=> Oxaloacetate. Orthophosphate + Oxaloacetate <=> H2O + Phosphoenolpyruvate + CO2 (R00345, EC 4.1.1.31). Catalysed by phosphoenolpyruvate carboxylase: ppc (ECIAI39_3033).
4. Oxaloacetate <=> (S)-Malate. Reaction R00342 (mdh), as in step 8 of reaction sequence 3.
5. (S)-Malate <=> Fumarate. Reaction R01082 (ydhZ, ECIAI39_0697, fumA, fumB, fumC, yggD), as in step 7 of reaction sequence 3.
6. Fumarate <=> Succinate. Reaction R02164 (sdhA, sdhB, sdhC, sdhD, frdA, frdB, frdC, frdD), as in step 6 of reaction sequence 3.
7. Succinate <=> Succinyl-CoA. ATP + Succinate + CoA <=> ADP + Orthophosphate + Succinyl-CoA (R00405, EC 6.2.1.5). Catalysed by succinyl-CoA synthetase alpha subunit: sucD (ECIAI39_0686); succinyl-CoA synthetase beta subunit: sucC (ECIAI39_0685).
8. Succinyl-CoA <=> 2-Oxoglutarate. Reaction R01197. No gene is listed for this step.
9. 2-Oxoglutarate <=> Isocitrate. Isocitrate + NADP+ <=> 2-Oxoglutarate + CO2 + NADPH + H+ (R00267, EC 1.1.1.42). Catalysed by isocitrate dehydrogenase: icd (ECIAI39_1995).
10. Isocitrate <=> cis-Aconitate. Isocitrate <=> cis-Aconitate + H2O (R01900, EC 4.2.1.3). Catalysed by aconitate hydratase 2 / 2-methylisocitrate dehydratase: acnB; aconitate hydratase A / 2-methylisocitrate dehydratase: acnA.
11. cis-Aconitate <=> Citrate. Citrate <=> cis-Aconitate + H2O (R01325, EC 4.2.1.3). Catalysed by aconitate hydratase 2 / 2-methylisocitrate dehydratase: acnB; aconitate hydratase A / 2-methylisocitrate dehydratase: acnA.
12. Citrate <=> (3S)-Citryl-CoA. Reaction R01322. No gene is listed for this step.
13. (3S)-Citryl-CoA <=> Oxaloacetate + Acetyl-CoA. Reaction R00354. No gene is listed for this step.

## Reaction sequence 11 (genes listed for only part of it)
1. Oxaloacetate + Acetyl-CoA <=> Citrate. Citrate + CoA <=> Acetyl-CoA + H2O + Oxaloacetate (R00351, EC 2.3.3.1, 2.3.3.5). Catalysed by citrate synthase: gltA (ECIAI39_0677); 2-methylcitrate synthase: prpC.
2. Citrate <=> cis-Aconitate. Reaction R01325 (acnB, acnA), as in step 11 of reaction sequence 10.
3. cis-Aconitate <=> Isocitrate. Reaction R01900 (acnB, acnA), as in step 10 of reaction sequence 10.
4. Isocitrate <=> Oxalosuccinate. Isocitrate + NADP+ <=> Oxalosuccinate + NADPH + H+ (R01899, EC 1.1.1.42). Catalysed by isocitrate dehydrogenase: icd.
5. Oxalosuccinate <=> 2-Oxoglutarate. Oxalosuccinate <=> 2-Oxoglutarate + CO2 (R00268, EC 1.1.1.42). Catalysed by isocitrate dehydrogenase: icd.
6. 2-Oxoglutarate <=> L-Glutamate. L-Glutamate + NADP+ + H2O <=> 2-Oxoglutarate + Ammonia + NADPH + H+ (R00248, EC 1.4.1.13, 1.4.1.4). Catalysed by glutamate dehydrogenase (NADP+): gdhA (ECIAI39_1294); glutamate synthase (NADPH) large chain: gltB (ECIAI39_3707); glutamate synthase (NADPH) small chain: gltD (ECIAI39_3708).
7. L-Glutamate <=> L-threo-3-Methylaspartate. L-threo-3-Methylaspartate <=> L-Glutamate (R00262, EC 5.4.99.1). Catalysed by methylaspartate mutase sigma subunit: ECIAI39_0704; methylaspartate mutase epsilon subunit: ECIAI39_0702.
8. L-threo-3-Methylaspartate <=> Mesaconate. L-threo-3-Methylaspartate <=> Mesaconate + Ammonia (R03696, EC 4.3.1.2). Catalysed by methylaspartate ammonia-lyase: ECIAI39_0701.
9. Mesaconate <=> 2-Methylfumaryl-CoA. Reaction R10904. No gene is listed for this step.
10. 2-Methylfumaryl-CoA <=> L-erythro-3-Methylmalyl-CoA. Reaction R05076. No gene is listed for this step.
11. L-erythro-3-Methylmalyl-CoA <=> Glyoxylate. Reaction R00934. No gene is listed for this step.
12. Glyoxylate + Acetyl-CoA <=> L-Malyl-CoA. Reaction R00473. No gene is listed for this step.
13. L-Malyl-CoA <=> (S)-Malate. Reaction R10612. No gene is listed for this step.
14. (S)-Malate <=> Oxaloacetate. Reaction R00342 (mdh), as in step 8 of reaction sequence 3.

## Reaction sequence 12 (genes listed for only part of it)
1. L-Lysine <=> 5-Aminopentanamide. Reaction R00449. No gene is listed for this step.
2. 5-Aminopentanamide <=> 5-Aminopentanoate. Reaction R02273. No gene is listed for this step.
3. 5-Aminopentanoate <=> 5-Oxopentanoate. 5-Aminopentanoate + 2-Oxoglutarate <=> 5-Oxopentanoate + L-Glutamate (R02274, EC 2.6.1.48). Catalysed by 4-aminobutyrate aminotransferase / (S)-3-amino-2-methylpropionate transaminase / 5-aminovalerate transaminase: gabT (ECIAI39_2848).
4. 5-Oxopentanoate <=> Glutarate. 5-Oxopentanoate + NAD+ + H2O <=> Glutarate + NADH + H+ (R02401, EC 1.2.1.20). Catalysed by succinate-semialdehyde dehydrogenase / glutarate-semialdehyde dehydrogenase: gabD (ECIAI39_2847).
5. Glutarate + 2-Oxoglutarate <=> (S)-2-Hydroxyglutarate + Succinate. Glutarate + 2-Oxoglutarate + Oxygen <=> (S)-2-Hydroxyglutarate + Succinate + CO2 (R12216, EC 1.14.11.64). Catalysed by glutarate dioxygenase: ygaT (ECIAI39_2845).
6. (S)-2-Hydroxyglutarate <=> 2-Oxoglutarate. (S)-2-Hydroxyglutarate + Quinone <=> 2-Oxoglutarate + Hydroquinone (R12217, EC 1.1.5.13). Catalysed by (S)-2-hydroxyglutarate dehydrogenase: ygaF (ECIAI39_2846).
7. From the product of step 4: Glutarate <=> Glutaryl-CoA. Reaction R13035. No gene is listed for this step.
8. Glutaryl-CoA <=> Crotonoyl-CoA. Reaction R02488. No gene is listed for this step.
9. Crotonoyl-CoA <=> (S)-3-Hydroxybutanoyl-CoA. (S)-3-Hydroxybutanoyl-CoA <=> Crotonoyl-CoA + H2O (R03026, EC 4.2.1.17). Catalysed by 3-hydroxyacyl-CoA dehydrogenase / enoyl-CoA hydratase / 3-hydroxybutyryl-CoA epimerase: yfcX (ECIAI39_2493); 3-hydroxyacyl-CoA dehydrogenase / enoyl-CoA hydratase / 3-hydroxybutyryl-CoA epimerase / enoyl-CoA isomerase: fadB (ECIAI39_3149).
10. (S)-3-Hydroxybutanoyl-CoA <=> Acetoacetyl-CoA. (S)-3-Hydroxybutanoyl-CoA + NAD+ <=> Acetoacetyl-CoA + NADH + H+ (R01975, EC 1.1.1.35). Catalysed by 3-hydroxyacyl-CoA dehydrogenase / enoyl-CoA hydratase / 3-hydroxybutyryl-CoA epimerase: yfcX; 3-hydroxyacyl-CoA dehydrogenase / enoyl-CoA hydratase / 3-hydroxybutyryl-CoA epimerase / enoyl-CoA isomerase: fadB.
11. Acetoacetyl-CoA <=> Acetyl-CoA. 2 Acetyl-CoA <=> CoA + Acetoacetyl-CoA (R00238, EC 2.3.1.16, 2.3.1.9). Catalysed by acetyl-CoA C-acetyltransferase: atoB (ECIAI39_2362), yqeF (ECIAI39_3264); acetyl-CoA acyltransferase: yfcY (ECIAI39_2494), fadA (ECIAI39_3150).

## Reaction sequence 13 (genes listed for only part of it)
1. L-Lysine <=> Cadaverine. L-Lysine <=> Cadaverine + CO2 (R00462, EC 4.1.1.18). Catalysed by lysine decarboxylase: ldcC (ECIAI39_0189), cadA (ECIAI39_4560).
2. Cadaverine <=> 5-Aminopentanal. Cadaverine + 2-Oxoglutarate <=> 5-Aminopentanal + L-Glutamate (R12214, EC 2.6.1.82). Catalysed by putrescine aminotransferase: ygjG (ECIAI39_3571).
3. 5-Aminopentanal <=> 5-Aminopentanoate. Reaction R12215. No gene is listed for this step.
4. 5-Aminopentanoate <=> 5-Oxopentanoate. Reaction R02274 (gabT), as in step 3 of reaction sequence 12.
5. 5-Oxopentanoate <=> Glutarate. Reaction R02401 (gabD), as in step 4 of reaction sequence 12.
6. Glutarate + 2-Oxoglutarate <=> (S)-2-Hydroxyglutarate + Succinate. Reaction R12216 (ygaT), as in step 5 of reaction sequence 12.
7. (S)-2-Hydroxyglutarate <=> 2-Oxoglutarate. Reaction R12217 (ygaF), as in step 6 of reaction sequence 12.

## Further reactions
  Acetyl-CoA <=> Malonyl-CoA. ATP + Acetyl-CoA + HCO3- <=> ADP + Orthophosphate + Malonyl-CoA (R00742, EC 6.4.1.2). Catalysed by acetyl-CoA carboxylase, biotin carboxylase subunit: accC (ECIAI39_3748); acetyl-CoA carboxylase carboxyl transferase subunit alpha: accA (ECIAI39_0188); acetyl-CoA carboxylase carboxyl transferase subunit beta: accD (ECIAI39_2465); acetyl-CoA carboxylase biotin carboxyl carrier protein: accB (ECIAI39_3747).
  3-Hydroxypropionyl-CoA <=> Propenoyl-CoA. 3-Hydroxypropionyl-CoA <=> Propenoyl-CoA + H2O (R03045, EC 4.2.1.17). Catalysed by 3-hydroxyacyl-CoA dehydrogenase / enoyl-CoA hydratase / 3-hydroxybutyryl-CoA epimerase: yfcX; 3-hydroxyacyl-CoA dehydrogenase / enoyl-CoA hydratase / 3-hydroxybutyryl-CoA epimerase / enoyl-CoA isomerase: fadB.
  Propenoyl-CoA <=> Propanoyl-CoA. Propanoyl-CoA + NADP+ <=> Propenoyl-CoA + NADPH + H+ (R00919, EC 1.3.1.-). Catalysed by acrylyl-CoA reductase (NADPH): yhdH (ECIAI39_3745).
  (R)-Methylmalonyl-CoA <=> Succinyl-CoA (R00833, EC 5.4.99.2). Catalysed by methylmalonyl-CoA mutase: yliK (ECIAI39_3331).
  2-Hydroxymuconate <=> gamma-Oxalocrotonate (R03966, EC 5.3.2.6). Catalysed by 4-oxalocrotonate tautomerase: ydcE (ECIAI39_1723).
  2-Hydroxy-5-methyl-cis,cis-muconate <=> 2-Oxo-5-methyl-cis-muconate (R05389, EC 5.3.2.6). Catalysed by 4-oxalocrotonate tautomerase: ydcE.
  L-Lysine <=> D-Lysine (R00460, EC 5.1.1.10). Catalysed by amino-acid racemase: ygeA (ECIAI39_3260).
  (R)-2-Hydroxyglutarate <=> 2-Oxoglutarate (R13036, EC 1.1.-.-). Catalysed by (R)-2-hydroxyglutarate dehydrogenase: ydiJ (ECIAI39_1371).
  Glycine <=> L-Serine. 5,10-Methylenetetrahydrofolate + Glycine + H2O <=> Tetrahydrofolate + L-Serine (R00945, EC 2.1.2.1). Catalysed by glycine hydroxymethyltransferase: glyA (ECIAI39_2754).
  Hydroxypyruvate <=> D-Glycerate. D-Glycerate + NAD+ <=> Hydroxypyruvate + NADH + H+ (R01388, EC 1.1.1.81). Catalysed by glyoxylate/hydroxypyruvate/2-ketogluconate reductase: tiaE (ECIAI39_4061); glyoxylate/hydroxypyruvate reductase: ycdW (ECIAI39_2130).
  D-Glycerate <=> 2-Phospho-D-glycerate. D-Glycerate + ATP <=> 2-Phospho-D-glycerate + ADP (R08572, EC 2.7.1.165). Catalysed by glycerate 2-kinase: glxK (ECIAI39_0477), garK (ECIAI39_3623).
  2-Phospho-D-glycerate <=> Phosphoenolpyruvate. 2-Phospho-D-glycerate <=> Phosphoenolpyruvate + H2O (R00658, EC 4.2.1.11). Catalysed by enolase 1/2/3: eno (ECIAI39_3198).
  5-Carboxy-2-pentenoyl-CoA <=> (3S)-3-Hydroxyadipyl-CoA. 5-Carboxy-2-pentenoyl-CoA + H2O <=> (3S)-3-Hydroxyadipyl-CoA (R06942, EC 4.2.1.17). Catalysed by 3-hydroxyacyl-CoA dehydrogenase / enoyl-CoA hydratase / 3-hydroxybutyryl-CoA epimerase: yfcX; 3-hydroxyacyl-CoA dehydrogenase / enoyl-CoA hydratase / 3-hydroxybutyryl-CoA epimerase / enoyl-CoA isomerase: fadB.
  (3S)-3-Hydroxyadipyl-CoA <=> 3-Oxoadipyl-CoA. (3S)-3-Hydroxyadipyl-CoA + NAD+ <=> 3-Oxoadipyl-CoA + NADH + H+ (R06941, EC 1.1.1.35). Catalysed by 3-hydroxyacyl-CoA dehydrogenase / enoyl-CoA hydratase / 3-hydroxybutyryl-CoA epimerase: yfcX; 3-hydroxyacyl-CoA dehydrogenase / enoyl-CoA hydratase / 3-hydroxybutyryl-CoA epimerase / enoyl-CoA isomerase: fadB.
  3-Oxoadipyl-CoA <=> Succinyl-CoA. Succinyl-CoA + Acetyl-CoA <=> CoA + 3-Oxoadipyl-CoA (R00829, EC 2.3.1.16). Catalysed by acetyl-CoA acyltransferase: yfcY, fadA.
  Acetate <=> Acetyl-CoA. ATP + Acetate + CoA <=> AMP + Diphosphate + Acetyl-CoA (R00235, EC 6.2.1.1). Catalysed by acetyl-CoA synthetase: acs (ECIAI39_4491).
  CO2 <=> Formate. CO2 + Hydrogen <=> Formate (R12754, EC 1.17.98.5). Catalysed by formate dehydrogenase (hydrogenase) / hydrogen-dependent carbon dioxide reductase: fdhF (ECIAI39_4501).
  10-Formyltetrahydrofolate <=> 5,10-Methenyltetrahydrofolate. 5,10-Methenyltetrahydrofolate + H2O <=> 10-Formyltetrahydrofolate + H+ (R01655, EC 3.5.4.9). Catalysed by methylenetetrahydrofolate dehydrogenase (NADP+) / methenyltetrahydrofolate cyclohydrolase: folD (ECIAI39_0494).
  5,10-Methenyltetrahydrofolate <=> 5,10-Methylenetetrahydrofolate. 5,10-Methylenetetrahydrofolate + NADP+ <=> 5,10-Methenyltetrahydrofolate + NADPH (R01220, EC 1.5.1.5). Catalysed by methylenetetrahydrofolate dehydrogenase (NADP+) / methenyltetrahydrofolate cyclohydrolase: folD.
  5,10-Methylenetetrahydrofolate <=> 5-Methyltetrahydrofolate. 5-Methyltetrahydrofolate + NAD+ <=> 5,10-Methylenetetrahydrofolate + NADH + H+ (R07168, EC 1.5.1.54). Catalysed by methylenetetrahydrofolate reductase (NADH): metF (ECIAI39_3047).
  (2R)-3-Sulfolactate <=> 3-Sulfopyruvate. (2R)-3-Sulfolactate + NAD+ <=> 3-Sulfopyruvate + NADH + H+ (R07136, EC 1.1.1.37). Catalysed by malate dehydrogenase: mdh.
  D-Galactonate <=> 2-Dehydro-3-deoxy-D-galactonate. D-Galactonate <=> 2-Dehydro-3-deoxy-D-galactonate + H2O (R03033, EC 4.2.1.6). Catalysed by galactonate dehydratase: dgoD (ECIAI39_4294).
  L-Aspartate <=> 4-Phospho-L-aspartate. ATP + L-Aspartate <=> ADP + 4-Phospho-L-aspartate (R00480, EC 2.7.2.4). Catalysed by aspartate kinase: lysC (ECIAI39_4446); bifunctional aspartokinase / homoserine dehydrogenase 1: thrA (ECIAI39_0001); bifunctional aspartokinase / homoserine dehydrogenase 2: metL (ECIAI39_3054).
  4-Phospho-L-aspartate <=> L-Aspartate 4-semialdehyde. L-Aspartate 4-semialdehyde + Orthophosphate + NADP+ <=> 4-Phospho-L-aspartate + NADPH + H+ (R02291, EC 1.2.1.11). Catalysed by aspartate-semialdehyde dehydrogenase: asd (ECIAI39_3914).
  D-Fructose 6-phosphate <=> D-Fructose 1,6-bisphosphate. ATP + D-Fructose 6-phosphate <=> ADP + D-Fructose 1,6-bisphosphate (R00756, EC 2.7.1.11). Catalysed by 6-phosphofructokinase 1: pfkA (ECIAI39_3080); 6-phosphofructokinase 2: pfkB (ECIAI39_1331).
  6-Phospho-D-gluconate <=> 2-Dehydro-3-deoxy-6-phospho-D-gluconate. 6-Phospho-D-gluconate <=> 2-Dehydro-3-deoxy-6-phospho-D-gluconate + H2O (R02036, EC 4.2.1.12). Catalysed by phosphogluconate dehydratase: edd (ECIAI39_1199).
  Oxaloacetate <=> Phosphoenolpyruvate. ATP + Oxaloacetate <=> ADP + Phosphoenolpyruvate + CO2 (R00341, EC 4.1.1.49). Catalysed by phosphoenolpyruvate carboxykinase (ATP): pck (ECIAI39_3881).
  (S)-Malate <=> Pyruvate + CO2. (S)-Malate + NADP+ <=> Pyruvate + CO2 + NADPH + H+ (R00216, EC 1.1.1.40). Catalysed by malate dehydrogenase (oxaloacetate-decarboxylating)(NADP+): maeB (ECIAI39_2600).
  Acetaldehyde <=> Acetate. Acetaldehyde + NADP+ + H2O <=> Acetate + NADPH + H+ (R00711, EC 1.2.1.-). Catalysed by aldehyde dehydrogenase: aldB (ECIAI39_4105).
  Ethylene glycol <=> Glycolaldehyde. Ethylene glycol + NAD+ <=> Glycolaldehyde + NADH + H+ (R01781, EC 1.1.1.77). Catalysed by lactaldehyde reductase: fucO (ECIAI39_3221).
  Glycolate <=> Glyoxylate. Glycolate + NADP+ <=> Glyoxylate + NADPH + H+ (R00465, EC 1.1.1.79). Catalysed by glyoxylate/hydroxypyruvate/2-ketogluconate reductase: tiaE; glyoxylate/hydroxypyruvate reductase: ycdW.
  Glycolate <=> Glyoxylate. Glycolate + Oxygen <=> Glyoxylate + Hydrogen peroxide (R00475, EC 1.1.3.15). Catalysed by glycolate dehydrogenase FAD-linked subunit: glcD (ECIAI39_3467); glycolate dehydrogenase FAD-binding subunit: glcE (ECIAI39_3466); glycolate dehydrogenase iron-sulfur subunit: glcF (ECIAI39_3465).
  Glycolate <=> Glyoxylate. Glycolate + Acceptor <=> Glyoxylate + Reduced acceptor (R00476, EC 1.1.99.14). Catalysed by glycolate dehydrogenase FAD-linked subunit: glcD; glycolate dehydrogenase FAD-binding subunit: glcE; glycolate dehydrogenase iron-sulfur subunit: glcF.
  Succinate + 2-Hydroxy-2,4-pentadienoate <=> 2-Hydroxy-6-oxonona-2,4-diene-1,9-dioate. 2-Hydroxy-2,4-pentadienoate + Succinate <=> 2-Hydroxy-6-oxonona-2,4-diene-1,9-dioate + H2O (R02603, EC 3.7.1.14). Catalysed by 2-hydroxy-6-oxonona-2,4-dienedioate hydrolase: mhpC.
  (S)-Malate <=> Glyoxylate. (S)-Malate + CoA <=> Acetyl-CoA + H2O + Glyoxylate (R00472, EC 2.3.3.9). Catalysed by malate synthase: glcB (ECIAI39_3463), aceB (ECIAI39_4400).
  Pyruvate <=> Phosphoenolpyruvate. ATP + Pyruvate <=> ADP + Phosphoenolpyruvate (R00200, EC 2.7.1.40). Catalysed by pyruvate kinase: pykA (ECIAI39_1195), pykF (ECIAI39_1382).
  Pyruvate <=> Acetyl-CoA. Pyruvate + CoA + NAD+ <=> Acetyl-CoA + CO2 + NADH + H+ (R00209, EC 1.2.1.104). Catalysed by pyruvate dehydrogenase E1 component: aceE (ECIAI39_0114); dihydrolipoyl dehydrogenase: lpd (ECIAI39_0116); pyruvate dehydrogenase E2 component (dihydrolipoyllysine-residue acetyltransferase): aceF (ECIAI39_0115).
  Pyruvate <=> Acetyl-CoA. Acetyl-CoA + Formate <=> CoA + Pyruvate (R00212, EC 2.3.1.54). Catalysed by formate C-acetyltransferase: pflB (ECIAI39_2245), tdcE (ECIAI39_3615).
  Succinate semialdehyde <=> Succinate. Succinate semialdehyde + NAD+ + H2O <=> Succinate + NADH + H+ (R00713, EC 1.2.1.16, 1.2.1.24). Catalysed by succinate-semialdehyde dehydrogenase / glutarate-semialdehyde dehydrogenase: gabD; succinate-semialdehyde dehydrogenase: yneI (ECIAI39_1789).
  Succinate semialdehyde <=> Succinate. Succinate semialdehyde + NADP+ + H2O <=> Succinate + NADPH + H+ (R00714, EC 1.2.1.16, 1.2.1.79). Catalysed by succinate-semialdehyde dehydrogenase / glutarate-semialdehyde dehydrogenase: gabD; succinate-semialdehyde dehydrogenase: yneI.
  L-Glutamate <=> L-Glutamine. 2 L-Glutamate + NADP+ <=> L-Glutamine + 2-Oxoglutarate + NADPH + H+ (R00114, EC 1.4.1.13). Catalysed by glutamate synthase (NADPH) large chain: gltB; glutamate synthase (NADPH) small chain: gltD.

The pathway described above: Microbial metabolism in diverse environments - Escherichia coli O7:K1 IAI39 (ExPEC)
KEGG pathway ect01120
Class: Pathway map
